One subsystem of AGORA2 Escherichia coli 10 0869, a genome-scale metabolic model of Escherichia coli 10 0869, version 2.01: 21 reactions and 34 genes.

1. aspartate kinase, irreversible
   L-aspartate + ATP → 4-Phospho-L-aspartate + ADP  (cytosol)
   Genes: 1005467.3.4732.peg or 1005467.3.4815.peg or 1005467.3.5213.peg

2. aspartate-semialdehyde dehydrogenase, EC 1.2.1.11
   L-Aspartate 4-semialdehyde + NADP+ + phosphate ⇌ 4-Phospho-L-aspartate + H+ + NADPH  (cytosol)
   Genes: 1005467.3.4100_2.peg

3. choline dehydrogenase, EC 1.1.1.-, 1.1.1.1
   Choline + NAD+ → betaine aldehyde + H+ + NADH  (cytosol)
   Genes: BC20_RS22995 or (BC20_RS15695 or WP_000700830.1 or BC20_RS16660 or WP_000645202.1 or BC20_RS22895 or BC20_RS04640 or BC20_RS01135)

4. betaine-aldehyde dehydrogenase, EC 1.2.1.8
   betaine aldehyde + H2O + NAD+ → glycine betaine + 2 H+ + NADH  (cytosol)
   Genes: BC20_RS22990

5. betaine-aldehyde dehydrogenase, EC 1.2.1.8
   betaine aldehyde + H2O + NADP+ → glycine betaine + 2 H+ + NADPH  (cytosol)
   Genes: BC20_RS22990

6. homoserine dehydrogenase (NADH), EC 1.1.1.3
   L-homoserine + NAD+ ⇌ L-Aspartate 4-semialdehyde + H+ + NADH  (cytosol)
   Genes: 1005467.3.4732_1.peg or 1005467.3.5213_1.peg

7. homoserine dehydrogenase (NADPH), EC 1.1.1.3
   L-homoserine + NADP+ ⇌ L-Aspartate 4-semialdehyde + H+ + NADPH  (cytosol)
   Genes: 1005467.3.4732.peg or 1005467.3.5213.peg

8. homoserine kinase, EC 2.7.1.39
   ATP + L-homoserine → ADP + H+ + O-phosphonato-L-homoserine(2-)  (cytosol)
   Genes: 1005467.3.5214_6.peg

9. Threonine Synthase, EC 4.2.3.1
   H2O + O-phosphonato-L-homoserine(2-) → phosphate + L-threonine  (cytosol)
   Genes: 1005467.3.5215.peg

10. Threonine aldolase
   L-threonine → Acetaldehyde + Glycine  (cytosol)
   Genes: 1005467.3.907.peg

11. glycine-cleavage complex, EC 1.4.4.2
   Glycine + H+ + Lipoylprotein → S-Aminomethyldihydrolipoylprotein + CO2  (cytosol)
   Genes: BC20_RS07925

12. glycine cleavage complex, EC 2.1.2.10
   S-Aminomethyldihydrolipoylprotein + 5,6,7,8-Tetrahydrofolate → Dihydrolipolprotein + 5,10-Methylenetetrahydrofolate + Ammonium  (cytosol)
   Genes: (BC20_RS07920 and BC20_RS07915) or (WP_001028618.1 or BC20_RS09790)

13. glycine-cleavage complex, EC 1.8.1.4
   Dihydrolipolprotein + NAD+ → H+ + Lipoylprotein + NADH  (cytosol)
   Genes: BC20_RS23925 or (BC20_RS07920 and BC20_RS07925) or (unknown gene and BC20_RS07920 and unknown gene)

14. Glycine Hydroxymethyltransferase, Reversible, EC 2.1.2.1
   L-serine + 5,6,7,8-Tetrahydrofolate ⇌ Glycine + H2O + 5,10-Methylenetetrahydrofolate  (cytosol)
   Genes: 1005467.3.3207.peg

15. glycine C-acetyltransferase, EC 2.3.1.29
   Acetyl-CoA + Glycine ⇌ L-2-amino-3-oxobutanoic acid + CoA  (cytosol)
   Genes: 1005467.3.4344_4.peg

16. L-threonine dehydrogenase, EC 1.1.1.103
   NAD+ + L-threonine → L-2-amino-3-oxobutanoic acid + H+ + NADH  (cytosol)
   Genes: 1005467.3.4343.peg

17. L-Threonine Deaminase, EC 4.3.1.19
   L-threonine → 2-Oxobutanoate + Ammonium  (cytosol)
   Genes: 1005467.3.3801_2.peg or 1005467.3.4548_3.peg

18. O-carbamoyl-L-serine ammonia-lyase (decarboxylating; pyruvate-forming)
   H2O + H+ + O-Carbamoyl-L-serine ⇌ CO2 + 2 Ammonium + Pyruvate  (cytosol)
   Genes: WP_000626399.1

19. Phosphoserine Transaminase, EC 2.6.1.52
   3-phosphonatooxypyruvate(3-) + L-glutamate → 2-Oxoglutarate + O-Phospho-L-serine  (cytosol)
   Genes: 1005467.3.943_2.peg

20. Phosphoserine Phosphatase (L-Serine), EC 3.1.3.3
   H2O + O-Phospho-L-serine → phosphate + L-serine  (cytosol)
   Genes: 1005467.3.5196_4.peg

21. d_Serine deaminase, EC 4.3.1.18
   D-serine → Ammonium + Pyruvate  (cytosol)
   Genes: WP_000426437.1 or BC20_RS10470

Subsystem: Glycine, serine, alanine, and threonine metabolism